Leaf299 (apachecolab/GEM-Generation-Pipeline): Glycolysis/gluconeogenesis
Organism: an organism or community that the file does not name
29 reactions and 39 genes.

1. Acetyl-CoA synthetase, EC 6.2.1.1
   Acetate + ATP + CoA -> Acetyl-CoA + AMP + Diphosphate  (cytosol)
   Genes: WP_055791266.1
   Rhea 23176, 23177; KEGG R00235; MetaNetX MNXR190571

2. Enolase, EC 4.2.1.11
   D-Glycerate 2-phosphate <-> H_2O + Phosphoenolpyruvate  (cytosol)
   Genes: WP_055793720.1
   Rhea 10164, 10165; KEGG R00658; MetaNetX MNXR97932

3. Fructose-bisphosphatase, EC 3.1.3.11
   D-Fructose 1,6-bisphosphate + H_2O -> D-Fructose 6-phosphate + Phosphate  (cytosol)
   Genes: WP_055786940.1 or WP_055788356.1
   Rhea 11064, 11065; KEGG R00762; R04780; MetaNetX MNXR147046

4. Glucose 6 phosphate isomerase, EC 5.3.1.9
   Beta D glucose 6 phosphate <-> D-Fructose 6-phosphate  (cytosol)
   Genes: WP_055791981.1
   KEGG R03321; MetaNetX MNXR191976

5. Phosphofructokinase, EC 2.7.1.11
   ATP + D-Fructose 6-phosphate -> ADP + D-Fructose 1,6-bisphosphate + H+  (cytosol)
   Genes: WP_055787981.1 or (WP_055786505.1 and WP_055787981.1)
   Rhea 16109, 16110; KEGG R00756; R04779; MetaNetX MNXR145952

6. Fructose-bisphosphate aldolase, EC 4.1.2.13
   D-Fructose 1,6-bisphosphate <-> Dihydroxyacetone phosphate + Glyceraldehyde 3-phosphate  (cytosol)
   Genes: WP_055788354.1
   Rhea 14729, 14730; MetaNetX MNXR153517

7. Glycerol 3 phosphate dehydrogenase  NAD, EC 1.1.1.8, 1.1.1.94
   Dihydroxyacetone phosphate + H+ + NADH <-> Glycerol 3-phosphate + NAD+  (cytosol)
   Genes: WP_055793017.1
   Rhea 11092, 11093; KEGG R00842; MetaNetX MNXR99876

8. Triose-phosphate isomerase, EC 5.3.1.1
   Dihydroxyacetone phosphate <-> Glyceraldehyde 3-phosphate  (cytosol)
   Genes: WP_055791955.1 or WP_055791958.1
   Rhea 18585, 18586; MetaNetX MNXR146573

9. Glyceraldehyde-3-phosphate dehydrogenase, EC 1.2.1.12, 1.2.1.59
   Glyceraldehyde 3-phosphate + NAD+ + Phosphate <-> 3-Phospho-D-glyceroyl phosphate + H+ + NADH  (cytosol)
   Genes: WP_055788712.1 or WP_055791953.1
   Rhea 10300, 10301; MetaNetX MNXR144947

10. Phosphoglycerate kinase, EC 2.7.2.3
   3-Phospho-D-glycerate + ATP <-> 3-Phospho-D-glyceroyl phosphate + ADP  (cytosol)
   Genes: WP_055791955.1
   Rhea 14801, 14802; KEGG R01512; MetaNetX MNXR191159

11. Glucose-6-phosphate isomerase, EC 5.3.1.9
   D-Glucose 6-phosphate <-> D-Fructose 6-phosphate  (cytosol)
   Genes: WP_055791981.1
   KEGG R00771; MetaNetX MNXR191975

12. Glucose-1-phosphatase, EC 3.1.3.10
   D-Glucose 1-phosphate + H_2O -> D-Glucose + Phosphate  (cytosol)
   Genes: WP_055786556.1 or WP_055786940.1
   Rhea 19933, 19934; MetaNetX MNXR192433

13. Hexokinase (D-glucose:ATP), EC 2.7.1.1, 2.7.1.2
   ATP + D-Glucose -> ADP + D-Glucose 6-phosphate + H+  (cytosol)
   Genes: WP_055792327.1 or WP_055794927.1
   Rhea 17825, 17826; KEGG R00299; MetaNetX MNXR191953

14. Glucose-6-phosphate phosphatase, EC 3.1.3.58, 3.1.3.9
   D-Glucose 6-phosphate + H_2O -> D-Glucose + Phosphate  (cytosol)
   Genes: WP_055786556.1 or WP_055792327.1
   Rhea 16689, 16690; KEGG R00303; MetaNetX MNXR192088

15. Hexokinase (D-glucose:ATP)
   ATP + D-Glucose -> ADP + D-Glucose 6-phosphate + H+  (cytosol)
   Genes: WP_230673440.1
   KEGG R00299; MetaNetX MNXR191953

16. Phosphoglucomutase, EC 5.4.2.2, 5.4.2.5, 5.4.2.8
   D-Glucose 1-phosphate <-> D-Glucose 6-phosphate  (cytosol)
   Genes: WP_055786891.1 or WP_055794296.1
   MetaNetX MNXR192018

17. Pyruvate kinase, EC 2.7.1.40
   ADP + H+ + Phosphoenolpyruvate -> ATP + Pyruvate  (cytosol)
   Genes: WP_055791872.1 or WP_055792760.1
   Rhea 18157, 18158; KEGG R00200; MetaNetX MNXR103371

18. L-lactate dehydrogenase, EC 1.1.1.27
   L-Lactate + NAD+ <-> H+ + NADH + Pyruvate  (cytosol)
   Genes: WP_055786930.1
   Rhea 23444, 23445; KEGG R00703; MetaNetX MNXR101040

19. Pyruvate dehydrogenase, EC 1.2.1.51, 1.2.4.1, 1.8.1.4, 2.3.1.12
   CoA + NAD+ + Pyruvate -> Acetyl-CoA + CO_2 + NADH  (cytosol)
   Genes: WP_055785965.1 or WP_055792301.1 or WP_055793694.1 or (WP_055792304.1 and WP_055792750.1) or (WP_055792304.1 and WP_055792750.1 and WP_055794145.1)
   Rhea 28042, 28043; KEGG R00209; MetaNetX MNXR188625

20. Fructose-1-phosphate kinase, EC 2.7.1.56
   ATP + D-Fructose 1-phosphate -> ADP + D-Fructose 1,6-bisphosphate + H+  (cytosol)
   Genes: WP_055787981.1
   Rhea 14213, 14214; KEGG R02071; MetaNetX MNXR147510

21. Aldose 1-epimerase (galactose), EC 5.1.3.3
   Beta D-Galactose -> D-Galactose  (cytosol)
   Genes: WP_055791878.1
   Rhea 28675, 28676; MetaNetX MNXR153745

22. ATP D-glucose 6-phosphotransferase
   ATP + Beta-D-Glucose -> ADP + Beta D glucose 6 phosphate + H+  (cytosol)
   Genes: WP_230673440.1
   KEGG R01600; MetaNetX MNXR107081

23. Glucose-1-phosphate adenylyltransferase, EC 2.7.7.27
   ATP + D-Glucose 1-phosphate + H+ -> ADPglucose + Diphosphate  (cytosol)
   Genes: WP_055787900.1 or WP_055792030.1
   Rhea 12120, 12121; MetaNetX MNXR145050

24. Phosphoenolpyruvate carboxykinase (GTP), EC 4.1.1.32
   GTP + Oxaloacetate -> CO_2 + GDP + Phosphoenolpyruvate  (cytosol)
   Genes: WP_082481014.1
   Rhea 10388, 10389; KEGG R00431; MetaNetX MNXR188627

25. Phosphofructokinase, EC 2.7.1.11, 2.7.1.144, 2.7.1.56
   ATP + D-Tagatose 6-phosphate -> ADP + H+ + D-Tagatose 1,6-biphosphate  (cytosol)
   Genes: WP_055787981.1
   Rhea 12420, 12421; MetaNetX MNXR145947

26. Phosphoglycerate mutase, EC 5.4.2.1, 5.4.2.11, 5.4.2.12
   D-Glycerate 2-phosphate <-> 3-Phospho-D-glycerate  (cytosol)
   Genes: WP_055786801.1 or WP_055787673.1 or WP_055793368.1 or WP_082481423.1
   Rhea 15901, 15902; KEGG R01518; MetaNetX MNXR102547

27. Alcohol dehydrogenase  reverse rxn  acetaldehyde   ethanol, EC 1.1.1.1, 1.1.1.71
   Acetaldehyde + H+ + NADH <-> Ethanol + NAD+  (cytosol)
   Genes: WP_055787582.1
   Rhea 25290, 25291; KEGG R00754; MetaNetX MNXR95725

28. Alcohol dehydrogenase (ethanol), EC 1.1.1.1, 1.1.1.71
   Ethanol + NAD+ <-> Acetaldehyde + H+ + NADH  (cytosol)
   Genes: WP_055790126.1
   Rhea 25290, 25291; KEGG R00754; MetaNetX MNXR95725

29. Alcohol dehydrogenase (ethanol, NADP), EC 1.1.1.1, 1.1.1.184, 1.1.1.2, 1.1.1.21, 1.1.1.71
   Ethanol + NADP+ <-> Acetaldehyde + H+ + NADPH  (cytosol)
   Genes: WP_055785808.1 or WP_055787582.1
   KEGG R00746; MetaNetX MNXR95726